iFF708 (Sophlechim/Modelagem-in-silico-de-plataformas-microbianas-em-escala-gen-mica): Exchange reactions
Organism: Saccharomyces cerevisiae S288C
211 reactions.

reaction | equation | compartment | EC | gene rule | PMID
Growth | biomass [cytosol] => biomass [extracellular space] | several | - | - | -
Boundary reactions, extracellular space, leaves the system: acetaldehyde_C2H4O; oxidized glutathione_C20H32N6O12S2; D-fructose_C6H12O6; L-tyrosine_C9H11NO3; adenine_C5H5N5; peptide; glycerol_C3H8O3; L-arginine_C6H14N4O2; guanosine_C10H13N5O5; beta-D-fucose_C6H12O5; D-glucosamine 6-phosphate_C6H14NO8P; uracil_C4H4N2O2; hypoxanthine_C5H4N4O; L-valine_C5H11NO2; L-leucine_C6H13NO2; dTTP_C10H17N2O14P3; D-rhamnose_C6H12O5; L-aspartate_C4H7NO4; melibiose_C12H22O11; succinate_C4H6O4; sorbose_C6H12O6; cytidine_C9H13N3O5; sucrose_C12H22O11; S-adenosyl-L-methionine_C15H22N6O5S; gamma-aminobutyrate_C4H9NO2; L-ornithine_C5H12N2O2; NH3_H3N; xanthine_C5H4N4O2; thymine_C5H6N2O2; biomass; maltose_C12H22O11; allantoin_C4H6N4O3; oxygen; L-glutamate_C5H9NO4; choline_C5H14NO; adenosine_C10H13N5O4; biotin_C10H16N2O3S; L-asparagine_C4H8N2O3; D-mannitol_C6H14O6; dipeptide_C4H6N2O3R2; L-isoleucine_C6H13NO2; methane_CH4; D-galactose_C6H12O6; L-proline_C5H9NO2; D-ribose_C5H10O5; L-cysteine_C3H7NO2S; ethanol_C2H6O; formate_CH2O2; glycolaldehyde_C2H4O2; spermine_C10H26N4; 8-amino-7-oxononanoate_C9H17NO3; thymidine_C10H14N2O5; ergosterol_C28H44O; D-arabinose_C5H10O5; L-serine_C3H7NO3; CO2_CO2; palmitic acid_C16H32O2; sodium; 2-oxoglutarate_C5H6O5; pyruvate_C3H4O3; fumarate_C4H4O4; sulfate_H2O4S; acetate_C2H4O2; L-methionine_C5H11NO2S; L-phenylalanine_C9H11NO2; deoxyguanosine_C10H13N5O4; L-tryptophan_C11H12N2O2; potassium; thiamin_C12H17N4OS; L-lysine_C6H14N2O2; urea_CH4N2O; nicotinamide mononucleotide_C11H15N2O8P; alpha-D-glucose_C6H12O6; pimelic acid_C7H12O4; L-glutamine_C5H10N2O3; (R)-lactate_C3H6O3; zymosterol_C27H44O; uridine_C9H12N2O6; glycine_C2H5NO2; stearic acid_C18H36O2; oligopeptide; alpha,alpha-trehalose_C12H22O11; (R)-pantothenate_C9H17NO5; 7,8-diaminononanoate_C9H20N2O2; S-methyl-L-methionine_C6H13NO2S; L-histidine_C6H9N3O2; inosine_C10H12N4O5; phosphate_H3O4P; deoxycytidine_C9H13N3O4; deoxyadenosine_C10H13N5O3; L-alanine_C3H7NO2; myristic acid_C14H28O2; cytosine_C4H5N3O; L-threonine_C4H9NO3; alpha-D-mannose_C6H12O6; adenosine 3',5'-bisphosphate_C10H15N5O10P2; riboflavin_C17H20N4O6; malate_C4H6O5; deoxyinosine_C10H12N4O4; myo-inositol_C6H12O6; guanine_C5H5N5O; deoxyuridine_C9H12N2O5; glucosamine_C6H13NO5; citrate_C6H8O7; L-glucitol_C6H14O6.
Boundary reactions, extracellular space, closed by default: adenine_C5H5N5; acetaldehyde_C2H4O; D-fructose_C6H12O6; oxidized glutathione_C20H32N6O12S2; L-tyrosine_C9H11NO3; peptide; L-arginine_C6H14N4O2; guanosine_C10H13N5O5; beta-D-fucose_C6H12O5; glycerol_C3H8O3; D-glucosamine 6-phosphate_C6H14NO8P; hypoxanthine_C5H4N4O; uracil_C4H4N2O2; L-valine_C5H11NO2; D-rhamnose_C6H12O5; L-leucine_C6H13NO2; dTTP_C10H17N2O14P3; L-aspartate_C4H7NO4; melibiose_C12H22O11; sorbose_C6H12O6; sucrose_C12H22O11; succinate_C4H6O4; gamma-aminobutyrate_C4H9NO2; L-ornithine_C5H12N2O2; xanthine_C5H4N4O2; S-adenosyl-L-methionine_C15H22N6O5S; biomass; thymine_C5H6N2O2; cytidine_C9H13N3O5; maltose_C12H22O11; L-glutamate_C5H9NO4; L-asparagine_C4H8N2O3; choline_C5H14NO; biotin_C10H16N2O3S; adenosine_C10H13N5O4; D-mannitol_C6H14O6; dipeptide_C4H6N2O3R2; L-isoleucine_C6H13NO2; methane_CH4; D-galactose_C6H12O6; L-proline_C5H9NO2; D-ribose_C5H10O5; ethanol_C2H6O; L-cysteine_C3H7NO2S; formate_CH2O2; glycolaldehyde_C2H4O2; allantoin_C4H6N4O3; spermine_C10H26N4; thymidine_C10H14N2O5; ergosterol_C28H44O; 8-amino-7-oxononanoate_C9H17NO3; CO2_CO2; D-arabinose_C5H10O5; palmitic acid_C16H32O2; L-serine_C3H7NO3; sodium; 2-oxoglutarate_C5H6O5; pyruvate_C3H4O3; deoxyguanosine_C10H13N5O4; acetate_C2H4O2; L-phenylalanine_C9H11NO2; fumarate_C4H4O4; L-methionine_C5H11NO2S; L-tryptophan_C11H12N2O2; potassium; thiamin_C12H17N4OS; L-lysine_C6H14N2O2; urea_CH4N2O; nicotinamide mononucleotide_C11H15N2O8P; pimelic acid_C7H12O4; L-glutamine_C5H10N2O3; uridine_C9H12N2O6; zymosterol_C27H44O; glycine_C2H5NO2; (R)-lactate_C3H6O3; stearic acid_C18H36O2; oligopeptide; alpha,alpha-trehalose_C12H22O11; 7,8-diaminononanoate_C9H20N2O2; (R)-pantothenate_C9H17NO5; S-methyl-L-methionine_C6H13NO2S; L-histidine_C6H9N3O2; inosine_C10H12N4O5; deoxycytidine_C9H13N3O4; deoxyadenosine_C10H13N5O3; L-alanine_C3H7NO2; myristic acid_C14H28O2; cytosine_C4H5N3O; L-threonine_C4H9NO3; riboflavin_C17H20N4O6; alpha-D-mannose_C6H12O6; malate_C4H6O5; deoxyinosine_C10H12N4O4; deoxyuridine_C9H12N2O5; guanine_C5H5N5O; adenosine 3',5'-bisphosphate_C10H15N5O10P2; myo-inositol_C6H12O6; glucosamine_C6H13NO5; L-glucitol_C6H14O6; citrate_C6H8O7.
Boundary reactions, extracellular space, enters the system: oxygen; NH3_H3N; sulfate_H2O4S; alpha-D-glucose_C6H12O6; phosphate_H3O4P.